A KEGG organism pathway
Organism: Corallococcus macrosporus DSM 14697 (Prokaryotes > Bacteria > Myxococcota > Corallococcus)
The steps and any description are KEGG's general ones. This genome's genes are matched to them by orthology.

Reactions
* D-Glucose 1-phosphate => dTDP-glucose. dTTP + D-Glucose 1-phosphate <=> Diphosphate + dTDP-glucose (R02328, EC 2.7.7.24). Catalysed by glucose-1-phosphate thymidylyltransferase: MYMAC_004499.
* dTDP-glucose => dTDP-4-oxo-6-deoxy-D-glucose. dTDP-glucose <=> dTDP-4-oxo-6-deoxy-D-glucose + H2O (R06513, EC 4.2.1.46). Catalysed by dTDP-glucose 4,6-dehydratase: MYMAC_003448, MYMAC_004501.

Name of this pathway: Acarbose and validamycin biosynthesis - Corallococcus macrosporus DSM 14697
KEGG pathway mmas00525
Class: Metabolism > Biosynthesis of other secondary metabolites
